Sucrose Metabolism in Thermoanaerobacter sp. X514
Subsystem of Thermoanaerobacter sp. X514 SEED model (ModelSEED/ProjectNotebooks), a genome-scale metabolic model of Thermoanaerobacter sp. X514. It holds 3 reactions and 4 genes.

1. UTP:alpha-D-glucose-1-phosphate uridylyltransferase, EC 2.7.7.9
   UTP + Glucose-1-phosphate <=> PPi + UDP-glucose  (cytosol)
   Genes: peg.2182

2. ATP:D-glucose 6-phosphotransferase, EC 2.7.1.1
   ATP + beta-D-Glucose <=> ADP + beta-D-Glucose 6-phosphate  (cytosol)
   Genes: peg.1036 or peg.48 or peg.969

3. ATP:D-glucose 6-phosphotransferase, EC 2.7.1.1
   ATP + D-Glucose <=> ADP + D-glucose-6-phosphate  (cytosol)
   Genes: peg.1036 or peg.48 or peg.969